C_beijerinckii_13821 (DriesClose/Validation-PaRMMoSaHN): sphingosine and sphingosine-1-phosphate metabolism
Organism: an organism or community that the file does not name
63 reactions and 10 genes.

1. 2,5-dioxopentanoate:NADP+ 5-oxidoreductase (rxn00196_c0), EC 1.2.1.3, 1.1.1.70
   H2O + NADP + 2,5-Dioxopentanoate <=> 2 H+ + 2-Oxoglutarate + NADPH  (cytosol)
   Genes: EGBHEG_04120 or EGBHEG_26430 or EGBHEG_26450

2. Acetaldehyde:NAD+ oxidoreductase (rxn00506_c0), EC 1.2.1.3, 1.1.1.70
   H2O + NAD + Acetaldehyde => 2 H+ + NADH + Acetate  (cytosol)
   Genes: EGBHEG_04120 or EGBHEG_26430 or EGBHEG_26450

3. 3-aminopropanal:NAD+ oxidoreductase (rxn00653_c0), EC 1.2.1.3, 1.1.1.70
   2 H+ + NADH + beta-Alanine <=> H2O + NAD + 3-Aminopropanal  (cytosol)
   Genes: EGBHEG_04120 or EGBHEG_26430 or EGBHEG_26450

4. Butanoate:CoA ligase (AMP-forming) (rxn00873_c0), EC 6.2.1.3
   ATP + CoA + Butyrate => PPi + H+ + AMP + Butyryl-CoA  (cytosol)
   Genes: EGBHEG_01720

5. hexadecanoyl-CoA:NADP+ trans-2-oxidoreductase (rxn00945_c0), EC 1.3.1.8
   H+ + NADPH + (2E)-Hexadecenoyl-CoA => NADP + Palmitoyl-CoA  (cytosol)
   Genes: EGBHEG_05725 or EGBHEG_11625 or EGBHEG_14245 or EGBHEG_18890 or EGBHEG_23550

6. Palmitate:CoA ligase (AMP-forming) (rxn00947_c0), EC 6.2.1.3
   ATP + CoA + Palmitate => PPi + H+ + AMP + Palmitoyl-CoA  (cytosol)
   Genes: EGBHEG_01720

7. D-Glyceraldehyde:NAD+ oxidoreductase (rxn01286_c0), EC 1.2.1.3, 1.1.1.70
   H2O + NAD + D-Glyceraldehyde => 2 H+ + NADH + Glycerate  (cytosol)
   Genes: EGBHEG_04120 or EGBHEG_26430 or EGBHEG_26450

8. 4-Aminobutyraldehyde:NAD+ oxidoreductase (rxn01459_c0), EC 1.2.1.3, 1.1.1.70
   H2O + NADP + 4-Aminobutanal => 2 H+ + NADPH + GABA  (cytosol)
   Genes: EGBHEG_04120 or EGBHEG_26430 or EGBHEG_26450

9. hexadecanal:NADP+ delta2-oxidoreductase (rxn01782_c0), EC 1.3.1.27
   H+ + NADPH + 2-trans-Hexadecenal => NADP + Hexadecanal  (cytosol)
   Genes: EGBHEG_01880

10. 4-aminobutanal:NAD+ 1-oxidoreductase (rxn01851_c0), EC 1.2.1.3, 1.1.1.70
   H2O + NAD + 4-Aminobutanal => 2 H+ + NADH + GABA  (cytosol)
   Genes: EGBHEG_04120 or EGBHEG_26430 or EGBHEG_26450

11. Indole-3-acetaldehyde:NAD+ oxidoreductase (rxn01937_c0), EC 1.2.1.3, 1.1.1.70
   H2O + NAD + Indoleacetaldehyde <=> 2 H+ + NADH + Indoleacetate  (cytosol)
   Genes: EGBHEG_04120 or EGBHEG_26430 or EGBHEG_26450

12. 2-Propyn-1-al:NAD+ oxidoreductase (rxn02106_c0), EC 1.2.1.3, 1.1.1.70
   H2O + NAD + 2-Propyn-1-al <=> 2 H+ + NADH + Propynoate  (cytosol)
   Genes: EGBHEG_04120 or EGBHEG_26430 or EGBHEG_26450

13. D-Glucuronolactone:NAD+ oxidoreductase (rxn02122_c0), EC 1.2.1.3, 1.1.1.70
   2 H2O + NAD + Glucurone => 3 H+ + NADH + D-Glucarate  (cytosol)
   Genes: EGBHEG_04120 or EGBHEG_26430 or EGBHEG_26450

14. 4-Trimethylammoniobutanal:NAD+ 1-oxidoreductase (rxn02350_c0), EC 1.2.1.3, 1.1.1.70
   H2O + NAD + 4-Trimethylammoniobutanal <=> 2 H+ + NADH + gamma-butyrobetaine  (cytosol)
   Genes: EGBHEG_04120 or EGBHEG_26430 or EGBHEG_26450

15. 3,4-Dihydroxyphenylacetaldehyde:NAD+ oxidoreductase (rxn02364_c0), EC 1.2.1.29
   H2O + NAD + Protocatechuatealdehyde <=> 2 H+ + NADH + Homoprotocatechuate  (cytosol)
   Genes: EGBHEG_04120 or EGBHEG_26430 or EGBHEG_26450

16. trans-Oct-2-enoyl-CoA reductase (rxn02678_c0), EC 1.3.1.8
   H+ + NADPH + (2E)-Octenoyl-CoA => NADP + Octanoyl-CoA  (cytosol)
   Genes: EGBHEG_05725 or EGBHEG_11625 or EGBHEG_14245 or EGBHEG_18890 or EGBHEG_23550

17. trans-Dodec-2-enoyl-CoA reductase (rxn02719_c0), EC 1.3.1.8
   H+ + NADPH + (2E)-Dodecenoyl-CoA => NADP + Lauroyl-CoA  (cytosol)
   Genes: EGBHEG_05725 or EGBHEG_11625 or EGBHEG_14245 or EGBHEG_18890 or EGBHEG_23550

18. (S)-Methylmalonate semialdehyde:NAD+ oxidoreductase (rxn02729_c0), EC 1.2.1.3, 1.1.1.70
   H2O + NAD + 3-Oxo-2-methylpropanoate <=> 2 H+ + NADH + Methylmalonate  (cytosol)
   Genes: EGBHEG_04120 or EGBHEG_26430 or EGBHEG_26450

19. trans-Tetradec-2-enoyl-CoA reductase (rxn02802_c0), EC 1.3.1.8
   H+ + NADPH + (2E)-Tetradecenoyl-CoA => NADP + Myristoyl-CoA  (cytosol)
   Genes: EGBHEG_05725 or EGBHEG_11625 or EGBHEG_14245 or EGBHEG_18890 or EGBHEG_23550

20. Imidazole acetaldehyde:NAD+ oxidoreductase (rxn02853_c0), EC 1.2.1.3, 1.1.1.70
   H2O + NAD + Imidazole acetaldehyde <=> 2 H+ + NADH + 4-Imidazoleacetate  (cytosol)
   Genes: EGBHEG_04120 or EGBHEG_26430 or EGBHEG_26450

21. 3alpha,7alpha-Dihydroxy-5beta-cholestan-26-al:NAD+ oxidoreductase (rxn03106_c0), EC 1.2.1.3, 1.1.1.70
   H2O + NAD + 3alpha,7alpha-Dihydroxy-5beta-cholestan-26-al <=> 2 H+ + NADH + 3alpha,7alpha-Dihydroxy-5beta-cholestanate  (cytosol)
   Genes: EGBHEG_04120 or EGBHEG_26430 or EGBHEG_26450

22. trans-Dec-2-enoyl-CoA reductase (rxn03252_c0), EC 1.3.1.8
   H+ + NADPH + (2E)-Decenoyl-CoA => NADP + Decanoyl-CoA  (cytosol)
   Genes: EGBHEG_05725 or EGBHEG_11625 or EGBHEG_14245 or EGBHEG_18890 or EGBHEG_23550

23. 3,4-Dihydroxymandelaldehyde:NAD+ oxidoreductase (rxn03335_c0), EC 1.2.1.3, 1.1.1.70
   H2O + NAD + 3,4-Dihydroxymandelaldehyde <=> 2 H+ + NADH + Dihydroxymandelic acid  (cytosol)
   Genes: EGBHEG_04120 or EGBHEG_26430 or EGBHEG_26450

24. 3-Methoxy-4-hydroxyphenylglycolaldehyde:NAD+ oxidoreductase (rxn03343_c0), EC 1.2.1.3, 1.1.1.70
   H2O + NAD + 3-Methoxy-4-hydroxyphenylglycolaldehyde <=> 2 H+ + NADH + Vanillylmandelic acid  (cytosol)
   Genes: EGBHEG_04120 or EGBHEG_26430 or EGBHEG_26450

25. 5-Hydroxyindoleacetaldehyde:NAD+ oxidoreductase (rxn03354_c0), EC 1.2.1.3, 1.1.1.70
   H2O + NAD + 5-Hydroxyindoleacetaldehyde <=> 2 H+ + NADH + 5-Hydroxyindoleacetate  (cytosol)
   Genes: EGBHEG_04120 or EGBHEG_26430 or EGBHEG_26450

26. N4-Acetylaminobutanal:NAD+ oxidoreductase (rxn03423_c0), EC 1.2.1.3, 1.1.1.70
   H2O + NAD + N4-Acetylaminobutanal <=> 2 H+ + NADH + 4-Acetamidobutanoate  (cytosol)
   Genes: EGBHEG_04120 or EGBHEG_26430 or EGBHEG_26450

27. Chloroacetaldehyde:NAD+ oxidoreductase (rxn03598_c0), EC 1.2.1.3, 1.1.1.70
   H2O + NAD + 2-Chloroethanal <=> 2 H+ + NADH + Chloroacetic acid  (cytosol)
   Genes: EGBHEG_04120 or EGBHEG_26430 or EGBHEG_26450

28. Aldehyde:NAD+ oxidoreductase (rxn04234_c0), EC 1.2.1.3, 1.1.1.70
   H2O + NAD + Perillaldehyde <=> 2 H+ + NADH + Perillic acid  (cytosol)
   Genes: EGBHEG_04120 or EGBHEG_26430 or EGBHEG_26450

29. trans-Hex-2-enoyl-CoA reductase (rxn04793_c0), EC 1.3.1.8
   H+ + NADPH + (2E)-Hexenoyl-CoA => NADP + Hexanoyl-CoA  (cytosol)
   Genes: EGBHEG_05725 or EGBHEG_11625 or EGBHEG_14245 or EGBHEG_18890 or EGBHEG_23550

30. FACOAL140(ISO) (rxn05247_c0), EC 6.2.1.3
   ATP + CoA + fa1 => PPi + AMP + fa1coa  (cytosol)
   Genes: EGBHEG_01720

31. FACOAL150(anteiso) (rxn05248_c0), EC 6.2.1.3
   ATP + CoA + fa4 => PPi + AMP + fa4coa  (cytosol)
   Genes: EGBHEG_01720

32. FACOAL150(ISO) (rxn05249_c0), EC 6.2.1.3
   ATP + CoA + fa3 => PPi + AMP + fa3coa  (cytosol)
   Genes: EGBHEG_01720

33. FACOAL160(ISO) (rxn05250_c0), EC 6.2.1.3
   ATP + CoA + fa6 => PPi + AMP + fa6coa  (cytosol)
   Genes: EGBHEG_01720

34. FACOAL170(anteiso) (rxn05251_c0), EC 6.2.1.3
   ATP + CoA + fa12 => PPi + AMP + fa12coa  (cytosol)
   Genes: EGBHEG_01720

35. FACOAL170(ISO) (rxn05252_c0), EC 6.2.1.3
   ATP + CoA + fa11 => PPi + AMP + fa11coa  (cytosol)
   Genes: EGBHEG_01720

36. acyl-coenzyme A ligase (rxn05736_c0), EC 6.2.1.3
   ATP + CoA + Myristic acid => PPi + H+ + AMP + Myristoyl-CoA  (cytosol)
   Genes: EGBHEG_01720

37. fatty-acid-CoA ligase (decanoate transport via vectoral Co-A coupling) (rxn08448_c0), EC 6.2.1.3
   ATP [cytosol] + CoA [cytosol] + H+ [extracellular space] + Decanoate [extracellular space] => PPi [cytosol] + 2 H+ [cytosol] + AMP [cytosol] + Decanoyl-CoA [cytosol]
   Genes: EGBHEG_01720

38. fatty-acid-CoA ligase (dodecanoate transport via vectoral Co-A coupling) (rxn08449_c0), EC 6.2.1.3
   ATP [cytosol] + CoA [cytosol] + H+ [extracellular space] + ddca [extracellular space] => PPi [cytosol] + 2 H+ [cytosol] + AMP [cytosol] + Lauroyl-CoA [cytosol]
   Genes: EGBHEG_01720

39. fatty-acid-CoA ligase (tetradecanoate transport via vectoral Co-A coupling) (rxn08450_c0), EC 6.2.1.3
   ATP [cytosol] + CoA [cytosol] + H+ [extracellular space] + Myristic acid [extracellular space] => PPi [cytosol] + 2 H+ [cytosol] + AMP [cytosol] + Myristoyl-CoA [cytosol]
   Genes: EGBHEG_01720

40. fatty-acid-CoA ligase (tetradecenoate transport via vectoral Co-A coupling) (rxn08451_c0), EC 6.2.1.3
   ATP [cytosol] + CoA [cytosol] + H+ [extracellular space] + tetradecenoate [extracellular space] => PPi [cytosol] + H+ [cytosol] + AMP [cytosol] + Tetradecenoyl-CoA [cytosol]
   Genes: EGBHEG_01720

41. fatty-acid-CoA ligase (hexadecanoate transport via vectoral Co-A coupling) (rxn08452_c0), EC 6.2.1.3
   ATP [cytosol] + CoA [cytosol] + H+ [extracellular space] + Palmitate [extracellular space] => PPi [cytosol] + 2 H+ [cytosol] + AMP [cytosol] + Palmitoyl-CoA [cytosol]
   Genes: EGBHEG_01720

42. fatty-acid-CoA ligase (hexadecenoate transport via vectoral Co-A coupling) (rxn08453_c0), EC 6.2.1.3
   ATP [cytosol] + CoA [cytosol] + H+ [extracellular space] + hexadecenoate [extracellular space] => PPi [cytosol] + H+ [cytosol] + AMP [cytosol] + Hexadecenoyl-CoA [cytosol]
   Genes: EGBHEG_01720

43. fatty-acid-CoA ligase (octadecanoate transport via vectoral Co-A coupling) (rxn08454_c0), EC 6.2.1.3
   ATP [cytosol] + CoA [cytosol] + H+ [extracellular space] + ocdca [extracellular space] => PPi [cytosol] + 2 H+ [cytosol] + AMP [cytosol] + strcoa [cytosol]
   Genes: EGBHEG_01720

44. fatty-acid-CoA ligase (octadecenoate transport via vectoral Co-A coupling) (rxn08455_c0), EC 6.2.1.3
   ATP [cytosol] + CoA [cytosol] + H+ [extracellular space] + octadecenoate [extracellular space] => PPi [cytosol] + H+ [cytosol] + AMP [cytosol] + Octadecenoyl-CoA [cytosol]
   Genes: EGBHEG_01720

45. fatty-acid-CoA ligase (hexanoate transport via vectoral Co-A coupling) (rxn08456_c0), EC 6.2.1.3
   ATP [cytosol] + CoA [cytosol] + H+ [extracellular space] + Hexanoate [extracellular space] => PPi [cytosol] + 2 H+ [cytosol] + AMP [cytosol] + Hexanoyl-CoA [cytosol]
   Genes: EGBHEG_01720

46. fatty-acid-CoA ligase (octanoate transport via vectoral Co-A coupling) (rxn08457_c0), EC 6.2.1.3
   ATP [cytosol] + CoA [cytosol] + H+ [extracellular space] + octanoate [extracellular space] => PPi [cytosol] + 2 H+ [cytosol] + AMP [cytosol] + Octanoyl-CoA [cytosol]
   Genes: EGBHEG_01720

47. fatty-acid--CoA ligase (octadecynoate) (rxn09447_c0), EC 6.2.1.3
   ATP + CoA + octadecynoate => PPi + AMP + Octadecynoyl-CoA  (cytosol)
   Genes: EGBHEG_01720

48. acyl-coenzyme A ligase (rxn09449_c0), EC 6.2.1.3
   ATP + CoA + ocdca => PPi + H+ + AMP + strcoa  (cytosol)
   Genes: EGBHEG_01720

49. acyl-coenzyme A ligase (rxn09452_c0), EC 6.2.1.3
   ATP + CoA + ddca => PPi + H+ + AMP + Lauroyl-CoA  (cytosol)
   Genes: EGBHEG_01720

50. fatty-acid--CoA ligase (decanoate), peroxisomal (rxn09453_c0), EC 6.2.1.3
   ATP + CoA + Decanoate => PPi + H+ + AMP + Decanoyl-CoA  (cytosol)
   Genes: EGBHEG_01720

51. 1-octanal dehydrogenase (NAD+) (rxn09975_c0), EC 1.2.1.3, 1.1.1.70
   H2O + NAD + octanal <=> 2 H+ + NADH + octanoate  (cytosol)
   Genes: EGBHEG_04120 or EGBHEG_26430 or EGBHEG_26450

52. octanoyl-CoA ligase (rxn09444_c0), EC 6.2.1.3
   ATP + CoA + octanoate => PPi + H+ + AMP + Octanoyl-CoA  (cytosol)
   Genes: EGBHEG_01720

53. fatty aldehyde dehydrogenase (rxn19124_c0), EC 1.2.1.3, 1.1.1.70
   H2O + NAD + 1-Octanal <=> 2 H+ + NADH + octanoate  (cytosol)
   Genes: EGBHEG_04120 or EGBHEG_26430 or EGBHEG_26450

54. fatty-acid--CoA ligase (Iso-C16:1) (rxn10019_c0), EC 6.2.1.3
   ATP + CoA + Fatty acid (Iso-C16:1) <=> PPi + H+ + AMP + Iso-C16:1 CoA  (cytosol)
   Genes: EGBHEG_01720

55. fatty-acid--CoA ligase (anteiso-C17:1) (rxn10020_c0), EC 6.2.1.3
   ATP + CoA + Fatty acid (Anteiso-C17:1) <=> PPi + H+ + AMP + Anteiso-C17:1 CoA  (cytosol)
   Genes: EGBHEG_01720

56. fatty-acid--CoA ligase (Iso-C17:1) (rxn10021_c0), EC 6.2.1.3
   ATP + CoA + Fatty acid (Iso-C17:1) <=> PPi + H+ + AMP + Iso-C17:1 CoA  (cytosol)
   Genes: EGBHEG_01720

57. fatty-acid--CoA ligase (Iso-C14:0) (rxn10404_c0), EC 6.2.1.3
   ATP + CoA + fa1 => PPi + AMP + Iso-C14:0 CoA  (cytosol)
   Genes: EGBHEG_01720

58. fatty-acid--CoA ligase (anteiso-C15:0) (rxn10405_c0), EC 6.2.1.3
   ATP + CoA + fa4 => PPi + AMP + Anteiso-C15:0 CoA  (cytosol)
   Genes: EGBHEG_01720

59. fatty-acid--CoA ligase (Iso-C15:0) (rxn10406_c0), EC 6.2.1.3
   ATP + CoA + fa3 => PPi + AMP + Iso-C15:0 CoA  (cytosol)
   Genes: EGBHEG_01720

60. fatty-acid--CoA ligase (Iso-C16:0) (rxn10407_c0), EC 6.2.1.3
   ATP + CoA + fa6 => PPi + AMP + Iso-C16:0 CoA  (cytosol)
   Genes: EGBHEG_01720

61. fatty-acid--CoA ligase (Iso-C17:0) (rxn10409_c0), EC 6.2.1.3
   ATP + CoA + fa11 => PPi + AMP + Iso-C17:0 CoA  (cytosol)
   Genes: EGBHEG_01720

62. acyl coa transferase (c18:1(c9)) (rxn12282_c0), EC 6.2.1.3
   ATP + CoA + Oleate => PPi + H+ + AMP + cis-octadec-9-enoyl-coa  (cytosol)
   Genes: EGBHEG_01720

63. 3-Butyn-1-al:NAD+ oxidoreductase (rxn33160_c0), EC 1.2.1.3, 1.1.1.70
   H2O + NAD + 3-Butyn-1-al <=> 2 H+ + NADH + 3-Butynoate  (cytosol)
   Genes: EGBHEG_04120 or EGBHEG_26430 or EGBHEG_26450